One subsystem of ah1_transposed_filled_constrained (YahyaFarooqi/AntiGEM), a genome-scale metabolic model of Bacillus subtilis subsp. subtilis str. 168: 9 reactions and 11 genes.
The model file names no subsystems; reactions are grouped by the subsystem or pathway that their identifiers have in BiGG, VMH, KEGG or MetaCyc, so a group may be only a fragment of its pathway.

reaction | equation | compartment | EC | gene rule | PMID
Aspartate kinase | L-Aspartate + ATP <-> 4-Phospho-L-aspartate + ADP | cytosol | 2.7.2.4 | dapG [BSU16760] or lysCA [BSU28470] or thrD [BSU03790] | -
Aspartate-semialdehyde dehydrogenase | L-Aspartate 4-semialdehyde + NADP+ + Phosphate <-> 4-Phospho-L-aspartate + H+ + NADPH | cytosol | 1.2.1.11 | asd [BSU16750] | -
Diaminopimelate epimerase | LL-2,6-Diaminoheptanedioate <-> Meso-2,6-Diaminoheptanedioate | cytosol | 5.1.1.7 | dapF [BSU32170] | -
Diaminopimelate decarboxylase | Meso-2,6-Diaminoheptanedioate + H+ -> CO2 + L-Lysine | cytosol | 4.1.1.20 | lysA [BSU23380] | -
Homoserine dehydrogenase (NADPH) | L-Homoserine + NADP+ <-> L-Aspartate 4-semialdehyde + H+ + NADPH | cytosol | 1.1.1.3 | hom [BSU32260] | -
Dihydrodipicolinate synthase | L-Aspartate 4-semialdehyde + Pyruvate -> 2,3-Dihydrodipicolinate + 2 H2O + H+ | cytosol | - | dapA [BSU16770] | -
Dihydrodipicolinate reductase (NADPH) | 2,3-Dihydrodipicolinate + H+ + NADPH -> NADP+ + 2,3,4,5-Tetrahydrodipicolinate | cytosol | 1.3.1.26 | dapB [BSU22490] | -
Homoserine kinase | ATP + L-Homoserine -> ADP + H+ + O-Phospho-L-homoserine | cytosol | 2.7.1.39 | thrB [BSU32240] | -
Threonine synthase | H2O + O-Phospho-L-homoserine -> Phosphate + L-Threonine | cytosol | 4.2.3.1 | thrC [BSU32250] | -

Subsystem: Threonine and Lysine Metabolism